One subsystem of B_dorei (behzadk/ParaGEM), a genome-scale metabolic model of an organism or community that the file does not name: 16 reactions and 12 genes.
The model file names no subsystems; reactions are grouped by the subsystem or pathway that their identifiers have in BiGG, VMH, KEGG or MetaCyc, so a group may be only a fragment of its pathway.

1. Homoserine O trans acetylase, EC 2.3.1.31
   Acetyl-CoA + L-Homoserine <-> CoA + O Acetyl L homoserine  (cytosol)
   Genes: EEB23312_1 or EEB23978_1

2. O acetylhomoserine  thiol  lyase, EC 2.5.1.49
   Hydrogen sulfide + O Acetyl L homoserine -> Acetate + H+ + L-Homocysteine  (cytosol)
   Genes: EEB22750_1 or EEB23312_1

3. Methionine synthase, EC 2.1.1.13
   5-Methyltetrahydrofolate + L-Homocysteine -> H+ + L-Methionine + 5,6,7,8-Tetrahydrofolate  (cytosol)
   Genes: EEB23528_1

4. Methionine adenosyltransferase, EC 2.5.1.6
   ATP + H2O + L-Methionine -> S-Adenosyl-L-methionine + Phosphate + Diphosphate  (cytosol)
   Genes: EEB25502_1

5. Cytosine 5 methyltransferase, EC 2.1.1.37
   S-Adenosyl-L-methionine + Cytosine <-> S-Adenosyl-L-homocysteine + H+ + 5-Methylcytosine  (cytosol)

6. S-adenosylhomocysteine nucleosidase, EC 3.2.2.9
   S-Adenosyl-L-homocysteine + H2O -> Adenine + S-Ribosyl-L-homocysteine  (cytosol)
   Genes: EEB25869_1

7. S-ribosylhomocysteine cleavage enzyme, EC 4.4.1.21
   S-Ribosyl-L-homocysteine -> 4,5-dihydroxy-2,3-pentanedione + L-Homocysteine  (cytosol)
   Genes: EEB25870_1

8. 4,5-dihydroxy-2,3-pentanedione cyclization (spontaneous)
   4,5-dihydroxy-2,3-pentanedione -> H2O + 4-hydroxy-5-methyl-3(2H)-furanone  (cytosol)
   Genes: none (spontaneous)

9. METS, EC 2.1.1.13
   5-Methyltetrahydrofolate + L-Homocysteine -> L-Methionine + 5,6,7,8-Tetrahydrofolate  (cytosol)
   Genes: EEB23528_1

10. Methionine oxidation (spontaneous)
   Hydrogen peroxide + L-Methionine -> H2O + L-Methionine Sulfoxide  (cytosol)
   Genes: none (spontaneous)

11. L-methionine-S-oxide reductase, EC 1.8.4.14
   L-Methionine Sulfoxide + Reduced thioredoxin -> H2O + L-Methionine + Oxidized thioredoxin  (cytosol)
   Genes: EEB24172_1 or (EEB24172_1 and EEB24358_1) or (EEB24172_1 and EEB25353_1)

12. Homoserine O-succinyltransferase, EC 2.3.1.46
   L-Homoserine + Succinyl-CoA -> CoA + O-Succinyl-L-homoserine  (cytosol)
   Genes: EEB23978_1

13. O-succinylhomoserine lyase (L-cysteine), EC 2.5.1.48
   L-Cysteine + O-Succinyl-L-homoserine -> L-Cystathionine + H+ + Succinate  (cytosol)
   Genes: EEB23312_1

14. Cystathionine b-lyase, EC 4.4.1.8
   L-Cystathionine + H2O -> L-Homocysteine + Ammonium + Pyruvate  (cytosol)
   Genes: EEB26556_1 or EEB26934_1

15. O-succinylhomoserine lyase (H2S), EC 2.5.1.48
   Hydrogen sulfide + O-Succinyl-L-homoserine -> H+ + L-Homocysteine + Succinate  (cytosol)
   Genes: EEB23312_1

16. L-methionine-R-sulfoxide reductase, EC 1.8.4.14
   L-methionine-R-sulfoxide + Reduced thioredoxin -> H2O + L-Methionine + Oxidized thioredoxin  (cytosol)
   Genes: EEB24172_1

Subsystem: Methionine Metabolism